Fatty acid synthesis in Enterococcus faecalis 7330257 1
Subsystem of AGORA2 Enterococcus faecalis 7330257 1, a genome-scale metabolic model of Enterococcus faecalis 7330257 1, version 2.01. It holds 109 reactions and 6 genes.

1. 2-methylpropionyl-ACPmalonyl-[acyl-carrier-protein] C-acyltransferase (decarboxylating) (3OAS2M3), EC 2.3.1.41
   2-methylpropionyl-ACP,isobutyryl-ACP + H+ + Malonyl-[acyl-carrier protein] => 4-methyl-3-oxo-pentanoyl-ACP + acyl carrier protein + CO2  (cytosol)
   Genes: Q9W_RS10685 and (Q9W_RS14285 or Q9W_RS10660)
   MetaNetX MNXR47568

2. 4-methyl-3-oxo-pentanoyl-ACPNADP+ oxidoreductase (3OAR4M5), EC 1.1.1.100
   4-methyl-3-oxo-pentanoyl-ACP + H+ + NADPH <=> 4-methyl-3-hydroxy-pentanoyl-ACP + NADP+  (cytosol)
   Genes: Q9W_RS10665
   MetaNetX MNXR27684

3. 3-methylbutanoyl-ACPmalonyl-[acyl-carrier-protein] C-acyltransferase (decarboxylating) (3OAS3M4), EC 2.3.1.41
   3-methylbutanoyl-ACP,isovaleryl-ACP + H+ + Malonyl-[acyl-carrier protein] => 5-methyl-3-oxo-hexanoyl-ACP + acyl carrier protein + CO2  (cytosol)
   Genes: (Q9W_RS14285 or Q9W_RS10660) and Q9W_RS10685
   MetaNetX MNXR47561

4. 5-methyl-3-oxo-hexanoyl-ACPNADP+ oxidoreductase (3OAR5M6), EC 1.1.1.100
   5-methyl-3-oxo-hexanoyl-ACP + H+ + NADPH <=> 5-methyl-3-hydroxy-hexanoyl-ACP + NADP+  (cytosol)
   Genes: Q9W_RS10665
   MetaNetX MNXR27659

5. 5-methyl-3-hydroxy-hexanoyl-ACP hydro-lyase (3HAD5M6), EC 4.2.1.59
   5-methyl-3-hydroxy-hexanoyl-ACP => 5-methyl-trans-hex-2-enoyl-ACP + H2O  (cytosol)
   MetaNetX MNXR27660

6. 5-methyl-trans-hex-2-enoyl-ACPNAD+ oxidoreductase (A-specific) (EAR5M6x), EC 1.3.1.9
   5-methyl-trans-hex-2-enoyl-ACP + H+ + NADH => 5-methyl-hexanoyl-ACP + NAD+  (cytosol)
   Genes: Q9W_RS14290
   MetaNetX MNXR27713

7. 5-methyl-hexanoyl-ACPmalonyl-[acyl-carrier-protein] C-acyltransferase (decarboxylating) (3OAS5M6), EC 2.3.1.41
   5-methyl-hexanoyl-ACP + H+ + Malonyl-[acyl-carrier protein] => 7-methyl-3-oxo-octanoyl-ACP + acyl carrier protein + CO2  (cytosol)
   Genes: (Q9W_RS10660 or Q9W_RS14285) and Q9W_RS10685
   MetaNetX MNXR47562

8. 7-methyl-3-oxo-octanoyl-ACPNADP+ oxidoreductase (3OAR7M8), EC 1.1.1.100
   7-methyl-3-oxo-octanoyl-ACP + H+ + NADPH <=> 7-methyl-3-hydroxy-octanoyl-ACP + NADP+  (cytosol)
   Genes: Q9W_RS10665
   MetaNetX MNXR27663

9. 7-methyl-3-hydroxy-octanoyl-ACP hydro-lyase (3HAD7M8), EC 4.2.1.59
   7-methyl-3-hydroxy-octanoyl-ACP => 7-methyl-trans-oct-2-enoyl-ACP + H2O  (cytosol)
   MetaNetX MNXR27664

10. 7-methyl-trans-oct-2-enoyl-ACPNAD+ oxidoreductase (A-specific) (EAR7M8x), EC 1.3.1.9
   7-methyl-trans-oct-2-enoyl-ACP + H+ + NADH => 7-methyl-octanoyl-ACP + NAD+  (cytosol)
   Genes: Q9W_RS14290
   MetaNetX MNXR27714

11. 7-methyl-octanoyl-ACPmalonyl-[acyl-carrier-protein] C-acyltransferase (decarboxylating) (3OAS7M8), EC 2.3.1.41
   7-methyl-octanoyl-ACP + H+ + Malonyl-[acyl-carrier protein] => 9-methyl-3-oxo-decanoyl-ACP + acyl carrier protein + CO2  (cytosol)
   Genes: Q9W_RS10685 and (Q9W_RS14285 or Q9W_RS10660)
   MetaNetX MNXR47563

12. 9-methyl-3-oxo-decanoyl-ACPNADP+ oxidoreductase (3OAR9M10), EC 1.1.1.100
   9-methyl-3-oxo-decanoyl-ACP + H+ + NADPH <=> 9-methyl-3-hydroxy-decanoyl-ACP + NADP+  (cytosol)
   Genes: Q9W_RS10665
   MetaNetX MNXR27667

13. 9-methyl-3-hydroxy-decanoyl-ACP hydro-lyase (3HAD9M10), EC 4.2.1.59
   9-methyl-3-hydroxy-decanoyl-ACP => 9-methyl-trans-dec-2-enoyl-ACP + H2O  (cytosol)
   MetaNetX MNXR27668

14. 9-methyl-trans-dec-2-enoyl-ACPNAD+ oxidoreductase (A-specific) (EAR9M10x), EC 1.3.1.9
   9-methyl-trans-dec-2-enoyl-ACP + H+ + NADH => 9-methyl-decanoyl-ACP + NAD+  (cytosol)
   Genes: Q9W_RS14290
   MetaNetX MNXR27715

15. 9-methyl-decanoyl-ACPmalonyl-[acyl-carrier-protein] C-acyltransferase (decarboxylating) (3OAS9M10), EC 2.3.1.41
   9-methyl-decanoyl-ACP + H+ + Malonyl-[acyl-carrier protein] => 11-methyl-3-oxo-dodecanoyl-ACP + acyl carrier protein + CO2  (cytosol)
   Genes: Q9W_RS10685 and (Q9W_RS14285 or Q9W_RS10660)
   MetaNetX MNXR47564

16. 11-methyl-3-oxo-dodecanoyl-ACPNADP+ oxidoreductase (3OAR11M12), EC 1.1.1.100
   11-methyl-3-oxo-dodecanoyl-ACP + H+ + NADPH <=> 11-methyl-3-hydroxy-dodecanoyl-ACP + NADP+  (cytosol)
   Genes: Q9W_RS10665
   MetaNetX MNXR27671

17. 11-methyl-3-hydroxy-dodecanoyl-ACP hydro-lyase (3HAD11M12), EC 4.2.1.59
   11-methyl-3-hydroxy-dodecanoyl-ACP => 11-methyl-trans-dodec-2-enoyl-ACP + H2O  (cytosol)
   MetaNetX MNXR27672

18. 11-methyl-trans-dodec-2-enoyl-ACPNAD+ oxidoreductase (A-specific) (EAR11M12x), EC 1.3.1.9
   11-methyl-trans-dodec-2-enoyl-ACP + H+ + NADH => 11-methyl-dodecanoyl-ACP + NAD+  (cytosol)
   Genes: Q9W_RS14290
   MetaNetX MNXR27716

19. 11-methyl-dodecanoyl-ACPmalonyl-[acyl-carrier-protein] C-acyltransferase (decarboxylating) (3OAS11M12), EC 2.3.1.41
   11-methyl-dodecanoyl-ACP + H+ + Malonyl-[acyl-carrier protein] => 13-methyl-3-oxo-tetra-decanoyl-ACP + acyl carrier protein + CO2  (cytosol)
   Genes: (Q9W_RS14285 or Q9W_RS10660) and Q9W_RS10685
   MetaNetX MNXR47565

20. 13-methyl-3-oxo-tetra-decanoyl-ACPNADP+ oxidoreductase (3OAR13M14), EC 1.1.1.100
   13-methyl-3-oxo-tetra-decanoyl-ACP + H+ + NADPH <=> 13-methyl-3-hydroxy-tetra-decanoyl-ACP + NADP+  (cytosol)
   Genes: Q9W_RS10665
   MetaNetX MNXR27675

21. 13-methyl-3-hydroxy-tetra-decanoyl-ACP hydro-lyase (3HAD13M14), EC 4.2.1.59
   13-methyl-3-hydroxy-tetra-decanoyl-ACP => 13-methyl-trans-tetra-dec-2-enoyl-ACP + H2O  (cytosol)
   MetaNetX MNXR27676

22. 13-methyl-trans-tetra-dec-2-enoyl-ACPNAD+ oxidoreductase (A-specific) (EAR13M14x), EC 1.3.1.9
   13-methyl-trans-tetra-dec-2-enoyl-ACP + H+ + NADH => 13-methyl-tetra-decanoyl-ACP + NAD+  (cytosol)
   Genes: Q9W_RS14290
   MetaNetX MNXR27717

23. 13-methyl-tetra-decanoyl-ACPmalonyl-[acyl-carrier-protein] C-acyltransferase (decarboxylating) (3OAS13M14), EC 2.3.1.41
   13-methyl-tetra-decanoyl-ACP + H+ + Malonyl-[acyl-carrier protein] => 15-methyl-3-oxo-hexa-decanoyl-ACP + acyl carrier protein + CO2  (cytosol)
   Genes: (Q9W_RS10660 or Q9W_RS14285) and Q9W_RS10685
   MetaNetX MNXR47566

24. 15-methyl-3-oxo-hexa-decanoyl-ACPNADP+ oxidoreductase (3OAR15M16), EC 1.1.1.100
   15-methyl-3-oxo-hexa-decanoyl-ACP + H+ + NADPH <=> 15-methyl-3-hydroxy-hexa-decanoyl-ACP + NADP+  (cytosol)
   Genes: Q9W_RS10665
   MetaNetX MNXR27679

25. 15-methyl-3-hydroxy-hexa-decanoyl-ACP hydro-lyase (3HAD15M16), EC 4.2.1.59
   15-methyl-3-hydroxy-hexa-decanoyl-ACP => 15-methyl-trans-hexa-dec-2-enoyl-ACP + H2O  (cytosol)
   MetaNetX MNXR27680

26. 15-methyl-trans-hexa-dec-2-enoyl-ACPNAD+ oxidoreductase (A-specific) (EAR15M16x), EC 1.3.1.9
   15-methyl-trans-hexa-dec-2-enoyl-ACP + H+ + NADH => 15-methyl-hexa-decanoyl-ACP + NAD+  (cytosol)
   Genes: Q9W_RS14290
   MetaNetX MNXR27718

27. 4-methyl-3-oxo-hexanoyl-ACPmalonyl-[acyl-carrier-protein] C-acyltransferase (decarboxylating) (3OAS4M3O6), EC 2.3.1.41
   2-methylbutanoyl-ACP,2-methylbutyryl-ACP + H+ + Malonyl-[acyl-carrier protein] => 4-methyl-3-oxo-hexanoyl-ACP + acyl carrier protein + CO2  (cytosol)
   Genes: Q9W_RS10685 and (Q9W_RS14285 or Q9W_RS10660)
   MetaNetX MNXR47554

28. 4-methyl-3-oxo-hexanoyl-ACPNADP+ oxidoreductase (3OAR4M6), EC 1.1.1.100
   4-methyl-3-oxo-hexanoyl-ACP + H+ + NADPH <=> 4-methyl-3-hydroxy-hexanoyl-ACP + NADP+  (cytosol)
   Genes: Q9W_RS10665
   MetaNetX MNXR27634

29. 4-methyl-3-hydroxy-hexanoyl-ACP hydro-lyase (3HAD4M6), EC 4.2.1.59
   4-methyl-3-hydroxy-hexanoyl-ACP => 4-methyl-trans-hex-2-enoyl-ACP + H2O  (cytosol)
   MetaNetX MNXR27635

30. 4-methyl-trans-hex-2-enoyl-ACPNAD+ oxidoreductase (A-specific) (EAR4M6x), EC 1.3.1.9
   4-methyl-trans-hex-2-enoyl-ACP + H+ + NADH => 4-methyl-hexanoyl-ACP + NAD+  (cytosol)
   Genes: Q9W_RS14290
   MetaNetX MNXR27707

31. 4-methyl-hexanoyl-ACPmalonyl-[acyl-carrier-protein] C-acyltransferase (decarboxylating) (3OAS4M6), EC 2.3.1.41
   4-methyl-hexanoyl-ACP + H+ + Malonyl-[acyl-carrier protein] => 6-methyl-3-oxo-octanoyl-ACP + acyl carrier protein + CO2  (cytosol)
   Genes: (Q9W_RS14285 or Q9W_RS10660) and Q9W_RS10685
   MetaNetX MNXR47555

32. 6-methyl-3-oxo-octanoyl-ACPNADP+ oxidoreductase (3OAR6M8), EC 1.1.1.100
   6-methyl-3-oxo-octanoyl-ACP + H+ + NADPH <=> 6-methyl-3-hydroxy-octanoyl-ACP + NADP+  (cytosol)
   Genes: Q9W_RS10665
   MetaNetX MNXR27638

33. 6-methyl-3-hydroxy-octanoyl-ACP hydro-lyase (3HAD6M8), EC 4.2.1.59
   6-methyl-3-hydroxy-octanoyl-ACP => 6-methyl-trans-oct-2-enoyl-ACP + H2O  (cytosol)
   MetaNetX MNXR27639

34. 6-methyl-trans-oct-2-enoyl-ACPNAD+ oxidoreductase (A-specific) (EAR6M8x), EC 1.3.1.9
   6-methyl-trans-oct-2-enoyl-ACP + H+ + NADH => 6-methyl-octanoyl-ACP + NAD+  (cytosol)
   Genes: Q9W_RS14290
   MetaNetX MNXR27708

35. 6-methyl-octanoyl-ACPmalonyl-[acyl-carrier-protein] C-acyltransferase (decarboxylating) (3OAS6M8), EC 2.3.1.41
   6-methyl-octanoyl-ACP + H+ + Malonyl-[acyl-carrier protein] => 8-methyl-3-oxo-decanoyl-ACP + acyl carrier protein + CO2  (cytosol)
   Genes: (Q9W_RS14285 or Q9W_RS10660) and Q9W_RS10685
   MetaNetX MNXR47556

36. 8-methyl-3-oxo-decanoyl-ACPNADP+ oxidoreductase (3OAR8M10), EC 1.1.1.100
   8-methyl-3-oxo-decanoyl-ACP + H+ + NADPH <=> 8-methyl-3-hydroxy-decanoyl-ACP + NADP+  (cytosol)
   Genes: Q9W_RS10665
   MetaNetX MNXR27642

37. 8-methyl-3-hydroxy-decanoyl-ACP hydro-lyase (3HAD8M10), EC 4.2.1.59
   8-methyl-3-hydroxy-decanoyl-ACP => 8-methyl-trans-dec-2-enoyl-ACP + H2O  (cytosol)
   MetaNetX MNXR27643

38. 8-methyl-trans-dec-2-enoyl-ACPNAD+ oxidoreductase (A-specific) (EAR8M10x), EC 1.3.1.9
   8-methyl-trans-dec-2-enoyl-ACP + H+ + NADH => 8-methyl-decanoyl-ACP + NAD+  (cytosol)
   Genes: Q9W_RS14290
   MetaNetX MNXR27709

39. 8-methyl-decanoyl-ACPmalonyl-[acyl-carrier-protein] C-acyltransferase (decarboxylating) (3OAS8M10), EC 2.3.1.41
   8-methyl-decanoyl-ACP + H+ + Malonyl-[acyl-carrier protein] => 10-methyl-3-oxo-dodecanoyl-ACP + acyl carrier protein + CO2  (cytosol)
   Genes: Q9W_RS10685 and (Q9W_RS14285 or Q9W_RS10660)
   MetaNetX MNXR47557

40. 10-methyl-3-oxo-dodecanoyl-ACPNADP+ oxidoreductase (3OAR10M12), EC 1.1.1.100
   10-methyl-3-oxo-dodecanoyl-ACP + H+ + NADPH <=> 10-methyl-3-hydroxy-dodecanoyl-ACP + NADP+  (cytosol)
   Genes: Q9W_RS10665
   MetaNetX MNXR27646

41. 10-methyl-3-hydroxy-dodecanoyl-ACP hydro-lyase (3HAD10M12), EC 4.2.1.59
   10-methyl-3-hydroxy-dodecanoyl-ACP => 10-methyl-trans-dodec-2-enoyl-ACP + H2O  (cytosol)
   MetaNetX MNXR27647

42. 10-methyl-trans-dodec-2-enoyl-ACPNAD+ oxidoreductase (A-specific) (EAR10M12x), EC 1.3.1.9
   10-methyl-trans-dodec-2-enoyl-ACP + H+ + NADH => 10-methyl-dodecanoyl-ACP + NAD+  (cytosol)
   Genes: Q9W_RS14290
   MetaNetX MNXR27710

43. 10-methyl-dodecanoyl-ACPmalonyl-[acyl-carrier-protein] C-acyltransferase (decarboxylating) (3OAS10M12), EC 2.3.1.41
   10-methyl-dodecanoyl-ACP + H+ + Malonyl-[acyl-carrier protein] => 12-methyl-3-oxo-tetra-decanoyl-ACP + acyl carrier protein + CO2  (cytosol)
   Genes: Q9W_RS10685 and (Q9W_RS10660 or Q9W_RS14285)
   MetaNetX MNXR47558

44. 12-methyl-3-oxo-tetra-decanoyl-ACPNADP+ oxidoreductase (3OAR12M14), EC 1.1.1.100
   12-methyl-3-oxo-tetra-decanoyl-ACP + H+ + NADPH <=> 12-methyl-3-hydroxy-tetra-decanoyl-ACP + NADP+  (cytosol)
   Genes: Q9W_RS10665
   MetaNetX MNXR27650

45. 12-methyl-3-hydroxy-tetra-decanoyl-ACP hydro-lyase (3HAD12M14), EC 4.2.1.59
   12-methyl-3-hydroxy-tetra-decanoyl-ACP => 12-methyl-trans-tetra-dec-2-enoyl-ACP + H2O  (cytosol)
   MetaNetX MNXR27651

46. 12-methyl-trans-tetra-dec-2-enoyl-ACPNAD+ oxidoreductase (A-specific) (EAR12M14x), EC 1.3.1.9
   12-methyl-trans-tetra-dec-2-enoyl-ACP + H+ + NADH => 12-methyl-tetra-decanoyl-ACP + NAD+  (cytosol)
   Genes: Q9W_RS14290
   MetaNetX MNXR27711

47. 12-methyl-tetra-decanoyl-ACPmalonyl-[acyl-carrier-protein] C-acyltransferase (decarboxylating) (3OAS12M14), EC 2.3.1.41
   12-methyl-tetra-decanoyl-ACP + H+ + Malonyl-[acyl-carrier protein] => 14-methyl-3-oxo-hexa-decanoyl-ACP + acyl carrier protein + CO2  (cytosol)
   Genes: Q9W_RS10685 and (Q9W_RS14285 or Q9W_RS10660)
   MetaNetX MNXR47559

48. 14-methyl-3-oxo-hexa-decanoyl-ACPNADP+ oxidoreductase (3OAR14M16), EC 1.1.1.100
   14-methyl-3-oxo-hexa-decanoyl-ACP + H+ + NADPH <=> 14-methyl-3-hydroxy-hexa-decanoyl-ACP + NADP+  (cytosol)
   Genes: Q9W_RS10665
   MetaNetX MNXR27654

49. 14-methyl-3-hydroxy-hexa-decanoyl-ACP hydro-lyase (3HAD14M16), EC 4.2.1.59
   14-methyl-3-hydroxy-hexa-decanoyl-ACP => 14-methyl-trans-hexa-dec-2-enoyl-ACP + H2O  (cytosol)
   MetaNetX MNXR27655

50. 14-methyl-trans-hexa-dec-2-enoyl-ACPNAD+ oxidoreductase (A-specific) (EAR14M16x), EC 1.3.1.9
   14-methyl-trans-hexa-dec-2-enoyl-ACP + H+ + NADH => 14-methyl-hexa-decanoyl-ACP + NAD+  (cytosol)
   Genes: Q9W_RS14290
   MetaNetX MNXR27712

51. 10-methyl-trans-undec-2-enoyl-ACPNAD+ oxidoreductase (A-specific) (EAR10M11x), EC 1.3.1.9
   10-methyl-trans-undec-2-enoyl-ACP + H+ + NADH => 10-methyl-undecanoyl-ACP + NAD+  (cytosol)
   Genes: Q9W_RS14290
   MetaNetX MNXR27722

52. 10-methyl-undecanoyl-ACPmalonyl-[acyl-carrier-protein] C-acyltransferase (decarboxylating) (3OAS10M11), EC 2.3.1.41
   10-methyl-undecanoyl-ACP + H+ + Malonyl-[acyl-carrier protein] => 12-methyl-3-oxo-tridecanoyl-ACP + acyl carrier protein + CO2  (cytosol)
   Genes: Q9W_RS10685 and (Q9W_RS10660 or Q9W_RS14285)
   MetaNetX MNXR47572

53. 12-methyl-3-oxo-tridecanoyl-ACPNADP+ oxidoreductase (3OAR12M13), EC 1.1.1.100
   12-methyl-3-oxo-tridecanoyl-ACP + H+ + NADPH <=> 12-methyl-3-hydroxy-tridecanoyl-ACP + NADP+  (cytosol)
   Genes: Q9W_RS10665
   MetaNetX MNXR27700

54. 12-methyl-trans-tridec-2-enoyl-ACPNAD+ oxidoreductase (A-specific) (EAR12M13x), EC 1.3.1.9
   12-methyl-trans-tridec-2-enoyl-ACP + H+ + NADH => 12-methyl-tridecanoyl-ACP + NAD+  (cytosol)
   Genes: Q9W_RS14290
   MetaNetX MNXR27723

55. 12-methyl-tridecanoyl-ACPmalonyl-[acyl-carrier-protein] C-acyltransferase (decarboxylating) (3OAS12M13), EC 2.3.1.41
   12-methyl-tridecanoyl-ACP + H+ + Malonyl-[acyl-carrier protein] => 14-methyl-3-oxo-pentadecanoyl-ACP + acyl carrier protein + CO2  (cytosol)
   Genes: (Q9W_RS14285 or Q9W_RS10660) and Q9W_RS10685
   MetaNetX MNXR47573

56. 14-methyl-3-oxo-pentadecanoyl-ACPNADP+ oxidoreductase (3OAR14M15), EC 1.1.1.100
   14-methyl-3-oxo-pentadecanoyl-ACP + H+ + NADPH <=> 14-methyl-3-hydroxy-pentadecanoyl-ACP + NADP+  (cytosol)
   Genes: Q9W_RS10665
   MetaNetX MNXR27704

57. 14-methyl-trans-pentadec-2-enoyl-ACPNAD+ oxidoreductase (A-specific) (EAR14M15x), EC 1.3.1.9
   14-methyl-trans-pentadec-2-enoyl-ACP + H+ + NADH => 14-methyl-pentadecanoyl-ACP + NAD+  (cytosol)
   Genes: Q9W_RS14290
   MetaNetX MNXR27724

58. 4-methyl-trans-pent-2-enoyl-ACPNAD+ oxidoreductase (A-specific) (EAR4M5x), EC 1.3.1.9
   4-methyl-trans-pent-2-enoyl-ACP + H+ + NADH => 4-methyl-pentanoyl-ACP + NAD+  (cytosol)
   Genes: Q9W_RS14290
   MetaNetX MNXR27719

59. 4-methyl-pentanoyl-ACPmalonyl-[acyl-carrier-protein] C-acyltransferase (decarboxylating) (3OAS4M5), EC 2.3.1.41
   4-methyl-pentanoyl-ACP + H+ + Malonyl-[acyl-carrier protein] => 6-methyl-3-oxo-heptanoyl-ACP + acyl carrier protein + CO2  (cytosol)
   Genes: Q9W_RS10685 and (Q9W_RS14285 or Q9W_RS10660)
   MetaNetX MNXR47569

60. 6-methyl-3-oxo-heptanoyl-ACPNADP+ oxidoreductase (3OAR6M7), EC 1.1.1.100
   6-methyl-3-oxo-heptanoyl-ACP + H+ + NADPH <=> 6-methyl-3-hydroxy-heptanoyl-ACP + NADP+  (cytosol)
   Genes: Q9W_RS10665
   MetaNetX MNXR27688

61. 6-methyl-trans-hept-2-enoyl-ACPNAD+ oxidoreductase (A-specific) (EAR6M7x), EC 1.3.1.9
   6-methyl-trans-hept-2-enoyl-ACP + H+ + NADH => 6-methyl-heptanoyl-ACP + NAD+  (cytosol)
   Genes: Q9W_RS14290
   MetaNetX MNXR27720

62. 6-methyl-heptanoyl-ACPmalonyl-[acyl-carrier-protein] C-acyltransferase (decarboxylating) (3OAS6M7), EC 2.3.1.41
   6-methyl-heptanoyl-ACP + H+ + Malonyl-[acyl-carrier protein] => 8-methyl-3-oxo-nonanoyl-ACP + acyl carrier protein + CO2  (cytosol)
   Genes: Q9W_RS10685 and (Q9W_RS14285 or Q9W_RS10660)
   MetaNetX MNXR47570

63. 8-methyl-3-oxo-nonanoyl-ACPNADP+ oxidoreductase (3OAR8M9), EC 1.1.1.100
   8-methyl-3-oxo-nonanoyl-ACP + H+ + NADPH <=> 8-methyl-3-hydroxy-nonanoyl-ACP + NADP+  (cytosol)
   Genes: Q9W_RS10665
   MetaNetX MNXR27692

64. 8-methyl-trans-non-2-enoyl-ACPNAD+ oxidoreductase (A-specific) (EAR8M9x), EC 1.3.1.9
   8-methyl-trans-non-2-enoyl-ACP + H+ + NADH => 8-methyl-nonanoyl-ACP + NAD+  (cytosol)
   Genes: Q9W_RS14290
   MetaNetX MNXR27721

65. 8-methyl-nonanoyl-ACPmalonyl-[acyl-carrier-protein] C-acyltransferase (decarboxylating) (3OAS8M9), EC 2.3.1.41
   8-methyl-nonanoyl-ACP + H+ + Malonyl-[acyl-carrier protein] => 10-methyl-3-oxo-undecanoyl-ACP + acyl carrier protein + CO2  (cytosol)
   Genes: (Q9W_RS10660 or Q9W_RS14285) and Q9W_RS10685
   MetaNetX MNXR47571

66. 10-methyl-3-oxo-undecanoyl-ACPNADP+ oxidoreductase (3OAR10M11), EC 1.1.1.100
   10-methyl-3-oxo-undecanoyl-ACP + H+ + NADPH <=> 10-methyl-3-hydroxy-undecanoyl-ACP + NADP+  (cytosol)
   Genes: Q9W_RS10665
   MetaNetX MNXR27696

67. Fatty-Acid- Coenzyme A Ligase (Tetradecanoate) (FACOAL140i), EC 6.2.1.3
   ATP + CoA + tetradecanoate (n-C14:0) => AMP + Diphosphate + Tetradecanoyl-CoA (n-C14:0CoA)  (cytosol)
   Genes: Q9W_RS13750

68. C160 Fatty Acid Activation (FACOAL160i), EC 6.2.1.3
   ATP + CoA + Hexadecanoate (n-C16:0) => AMP + Palmitoyl-CoA (n-C16:0CoA) + Diphosphate  (cytosol)
   Genes: Q9W_RS13750

69. Fatty-Acid- Coenzyme A Ligase (Hexadecenoate) (FACOAL161)
   ATP + CoA + Hexadecenoate (n-C16:1) <=> AMP + Hexadecenoyl-CoA (n-C16:1CoA) + Diphosphate  (cytosol)
   Genes: Q9W_RS13750
   MetaNetX MNXR99156

70. C180 Fatty Acid Activation (FACOAL180i), EC 6.2.1.3
   ATP + CoA + octadecanoate (n-C18:0) => AMP + Diphosphate + Stearoyl-CoA (n-C18:0CoA)  (cytosol)
   Genes: Q9W_RS13750

71. C181 Fatty Acid Activation (FACOAL181i), EC 6.2.1.3
   ATP + CoA + octadecenoate (n-C18:1) => AMP + Octadecenoyl-CoA (n-C18:1CoA) + Diphosphate  (cytosol)
   Genes: Q9W_RS13750

72. fatty-acid--CoA ligase (ANTEISO15) (FACOALAI15), EC 6.2.1.3
   ATP + CoA + Fatty acid (Anteiso-C15:0) <=> fa4coa,Anteiso-C15:0 CoA Anteisopentadecanoyl-CoA + AMP + Diphosphate  (cytosol)
   Genes: Q9W_RS13750
   MetaNetX MNXR27602

73. fatty-acid--CoA ligase (ANTEISO17) (FACOALAI17), EC 6.2.1.3
   ATP + CoA + Fatty acid (Anteiso-C17:0) <=> fa12coa,Anteiso-C17:0 CoA Anteisoheptadecanoyl-CoA + AMP + Diphosphate  (cytosol)
   Genes: Q9W_RS13750
   MetaNetX MNXR27605

74. fatty-acid--CoA ligase (ISO14) (FACOALI14), EC 6.2.1.3
   ATP + CoA + Fatty acid (Iso-C14:0) <=> AMP + fa1coa,Iso-C14:0 CoA Isotetradecanoyl-CoA + Diphosphate  (cytosol)
   Genes: Q9W_RS13750
   MetaNetX MNXR27601

75. fatty-acid--CoA ligase (ISO15) (FACOALI15), EC 6.2.1.3
   ATP + CoA + Fatty acid (Iso-C15:0) <=> AMP + fa3coa,Iso-C15:0 CoA Isopentadecanoyl-CoA + Diphosphate  (cytosol)
   Genes: Q9W_RS13750
   MetaNetX MNXR27603

76. fatty-acid--CoA ligase (ISO16) (FACOALI16), EC 6.2.1.3
   ATP + CoA + Fatty acid (iso-C16:0) <=> AMP + fa6coa,Iso-C16:0 CoA Isohexadecanoyl-CoA + Diphosphate  (cytosol)
   Genes: Q9W_RS13750
   MetaNetX MNXR27604

77. fatty-acid--CoA ligase (ISO17) (FACOALI17), EC 6.2.1.3
   ATP + CoA + Fatty acid (Iso-C17:0) <=> AMP + fa11coa, Iso-C17:0 CoA Isoheptadecanoyl-CoA + Diphosphate  (cytosol)
   Genes: Q9W_RS13750
   MetaNetX MNXR27606

78. beta-ketoacyl-ACP synthase (KAS14), EC 2.3.1.41
   Acetyl-ACP + H+ + Malonyl-[acyl-carrier protein] => acyl carrier protein + Acetoacetyl-ACP + CO2  (cytosol)
   Genes: Q9W_RS10685 and (Q9W_RS14285 or Q9W_RS10660)
   MetaNetX MNXR83172

79. 3-oxoacyl-[acyl-carrier-protein] reductase (n-C4:0) (3OAR40), EC 1.1.1.100
   Acetoacetyl-ACP + H+ + NADPH <=> (3R)-3-Hydroxyacyl-[acyl-carrier protein] + NADP+  (cytosol)
   Genes: Q9W_RS10665
   MetaNetX MNXR74285

80. 3-hydroxyacyl-[acyl-carrier-protein] dehydratase (n-C4:0) (3HAD40), EC 4.2.1.59
   (3R)-3-Hydroxyacyl-[acyl-carrier protein] => But-2-enoyl-[acyl-carrier protein] + H2O  (cytosol)
   MetaNetX MNXR71008

81. enoyl-[acyl-carrier-protein] reductase (NADH) (n-C4:0) (EAR40x), EC 1.3.1.9
   But-2-enoyl-[acyl-carrier protein] + H+ + NADH => Butyryl-ACP (n-C4:0ACP) + NAD+  (cytosol)
   Genes: Q9W_RS14290

82. 3-oxoacyl-[acyl-carrier-protein] synthase (n-C6:0) (3OAS60), EC 2.3.1.41
   Butyryl-ACP (n-C4:0ACP) + H+ + Malonyl-[acyl-carrier protein] => 3-Oxohexanoyl-[acyl-carrier protein] + acyl carrier protein + CO2  (cytosol)
   Genes: Q9W_RS10685 and (Q9W_RS14285 or Q9W_RS10660)
   MetaNetX MNXR81385

83. 3-oxoacyl-[acyl-carrier-protein] reductase (n-C6:0) (3OAR60), EC 1.1.1.100
   3-Oxohexanoyl-[acyl-carrier protein] + H+ + NADPH <=> (R)-3-Hydroxyhexanoyl-[acyl-carrier protein] + NADP+  (cytosol)
   Genes: Q9W_RS10665
   MetaNetX MNXR68190

84. 3-hydroxyacyl-[acyl-carrier-protein] dehydratase (n-C6:0) (3HAD60), EC 4.2.1.59
   (R)-3-Hydroxyhexanoyl-[acyl-carrier protein] => H2O + trans-Hex-2-enoyl-[acyl-carrier protein]  (cytosol)
   MetaNetX MNXR68177

85. enoyl-[acyl-carrier-protein] reductase (NADH) (n-C6:0) (EAR60x), EC 1.3.1.9
   H+ + NADH + trans-Hex-2-enoyl-[acyl-carrier protein] => Hexanoyl-ACP (n-C6:0ACP) + NAD+  (cytosol)
   Genes: Q9W_RS14290
   MetaNetX MNXR68780

86. 3-oxoacyl-[acyl-carrier-protein] synthase (n-C8:0) (3OAS80), EC 2.3.1.41
   H+ + Hexanoyl-ACP (n-C6:0ACP) + Malonyl-[acyl-carrier protein] => 3-Oxooctanoyl-[acyl-carrier protein] + acyl carrier protein + CO2  (cytosol)
   Genes: (Q9W_RS14285 or Q9W_RS10660) and Q9W_RS10685
   MetaNetX MNXR81386

87. 3-oxoacyl-[acyl-carrier-protein] reductase (n-C8:0) (3OAR80), EC 1.1.1.100
   3-Oxooctanoyl-[acyl-carrier protein] + H+ + NADPH <=> (R)-3-Hydroxyoctanoyl-[acyl-carrier protein] + NADP+  (cytosol)
   Genes: Q9W_RS10665
   MetaNetX MNXR68191

88. 3-hydroxyacyl-[acyl-carrier-protein] dehydratase (n-C8:0) (3HAD80), EC 4.2.1.59
   (R)-3-Hydroxyoctanoyl-[acyl-carrier protein] => H2O + trans-Oct-2-enoyl-[acyl-carrier protein]  (cytosol)
   MetaNetX MNXR68178

89. enoyl-[acyl-carrier-protein] reductase (NADH) (n-C8:0) (EAR80x), EC 1.3.1.9
   H+ + NADH + trans-Oct-2-enoyl-[acyl-carrier protein] => NAD+ + Octanoyl-ACP (n-C8:0ACP)  (cytosol)
   Genes: Q9W_RS14290
   MetaNetX MNXR68782

90. 3-oxoacyl-[acyl-carrier-protein] synthase (n-C10:0) (3OAS100), EC 2.3.1.41
   H+ + Malonyl-[acyl-carrier protein] + Octanoyl-ACP (n-C8:0ACP) => 3-Oxodecanoyl-[acyl-carrier protein] + acyl carrier protein + CO2  (cytosol)
   Genes: Q9W_RS10685 and (Q9W_RS14285 or Q9W_RS10660)
   MetaNetX MNXR81380

91. 3-oxoacyl-[acyl-carrier-protein] reductase (n-C10:0) (3OAR100), EC 1.1.1.100
   3-Oxodecanoyl-[acyl-carrier protein] + H+ + NADPH <=> (R)-3-Hydroxydecanoyl-[acyl-carrier protein] + NADP+  (cytosol)
   Genes: Q9W_RS10665
   MetaNetX MNXR68183

92. 3-hydroxyacyl-[acyl-carrier-protein] dehydratase (n-C10:0) (3HAD100), EC 4.2.1.59
   (R)-3-Hydroxydecanoyl-[acyl-carrier protein] => H2O + trans-Dec-2-enoyl-[acyl-carrier protein]  (cytosol)
   MetaNetX MNXR68167

93. enoyl-[acyl-carrier-protein] reductase (NADH) (n-C10:0) (EAR100x), EC 1.3.1.9
   H+ + NADH + trans-Dec-2-enoyl-[acyl-carrier protein] => Decanoyl-ACP (n-C10:0ACP) + NAD+  (cytosol)
   Genes: Q9W_RS14290
   MetaNetX MNXR68768

94. 3-oxoacyl-[acyl-carrier-protein] synthase (n-C12:0) (3OAS120), EC 2.3.1.41
   Decanoyl-ACP (n-C10:0ACP) + H+ + Malonyl-[acyl-carrier protein] => 3-Oxododecanoyl-[acyl-carrier protein] + acyl carrier protein + CO2  (cytosol)
   Genes: (Q9W_RS10660 or Q9W_RS14285) and Q9W_RS10685
   MetaNetX MNXR81381

95. 3-oxoacyl-[acyl-carrier-protein] reductase (n-C12:0) (3OAR120), EC 1.1.1.100
   3-Oxododecanoyl-[acyl-carrier protein] + H+ + NADPH <=> (R)-3-Hydroxydodecanoyl-[acyl-carrier protein] + NADP+  (cytosol)
   Genes: Q9W_RS10665
   MetaNetX MNXR68184

96. 3-hydroxyacyl-[acyl-carrier-protein] dehydratase (n-C12:0) (3HAD120), EC 4.2.1.59
   (R)-3-Hydroxydodecanoyl-[acyl-carrier protein] => H2O + trans-Dodec-2-enoyl-[acyl-carrier protein]  (cytosol)
   MetaNetX MNXR68168

97. enoyl-[acyl-carrier-protein] reductase (NADH) (n-C12:0) (EAR120x), EC 1.3.1.9
   H+ + NADH + trans-Dodec-2-enoyl-[acyl-carrier protein] => Dodecanoyl-ACP (n-C12:0ACP) + NAD+  (cytosol)
   Genes: Q9W_RS14290
   MetaNetX MNXR68770

98. 3-oxoacyl-[acyl-carrier-protein] synthase (n-C14:0) (3OAS140), EC 2.3.1.41
   Dodecanoyl-ACP (n-C12:0ACP) + H+ + Malonyl-[acyl-carrier protein] => 3-Oxotetradecanoyl-[acyl-carrier protein] + acyl carrier protein + CO2  (cytosol)
   Genes: (Q9W_RS10660 or Q9W_RS14285) and Q9W_RS10685
   MetaNetX MNXR81382

99. 3-oxoacyl-[acyl-carrier-protein] reductase (n-C14:0) (3OAR140), EC 1.1.1.100
   3-Oxotetradecanoyl-[acyl-carrier protein] + H+ + NADPH <=> (R)-3-Hydroxytetradecanoyl-[acyl-carrier protein] + NADP+  (cytosol)
   Genes: Q9W_RS10665
   MetaNetX MNXR68185

100. 3-hydroxyacyl-[acyl-carrier-protein] dehydratase (n-C14:0) (3HAD140), EC 4.2.1.59
   (R)-3-Hydroxytetradecanoyl-[acyl-carrier protein] => H2O + trans-Tetradec-2-enoyl-[acyl-carrier protein]  (cytosol)
   MetaNetX MNXR68170

101. enoyl-[acyl-carrier-protein] reductase (NADH) (n-C14:0) (EAR140x), EC 1.3.1.9
   H+ + NADH + trans-Tetradec-2-enoyl-[acyl-carrier protein] => Myristoyl-ACP (n-C14:0ACP) + NAD+  (cytosol)
   Genes: Q9W_RS14290
   MetaNetX MNXR68773

102. 3-oxoacyl-[acyl-carrier-protein] synthase (n-C16:0) (3OAS160), EC 2.3.1.41
   H+ + Malonyl-[acyl-carrier protein] + Myristoyl-ACP (n-C14:0ACP) => 3-Oxohexadecanoyl-[acyl-carrier protein] + acyl carrier protein + CO2  (cytosol)
   Genes: Q9W_RS10685 and (Q9W_RS14285 or Q9W_RS10660)
   MetaNetX MNXR81383

103. 3-oxoacyl-[acyl-carrier-protein] reductase (n-C16:0) (3OAR160), EC 1.1.1.100
   3-Oxohexadecanoyl-[acyl-carrier protein] + H+ + NADPH <=> R-3-hydroxypalmitoyl-[acyl-carrier protein] + NADP+  (cytosol)
   Genes: Q9W_RS10665
   MetaNetX MNXR68186

104. 3-hydroxyacyl-[acyl-carrier-protein] dehydratase (n-C16:0) (3HAD160), EC 4.2.1.59
   R-3-hydroxypalmitoyl-[acyl-carrier protein] => H2O + trans-Hexadec-2-enoyl-[acyl-carrier protein]  (cytosol)
   MetaNetX MNXR68172

105. enoyl-[acyl-carrier-protein] reductase (NADH) (n-C16:0) (EAR160x), EC 1.3.1.9
   H+ + NADH + trans-Hexadec-2-enoyl-[acyl-carrier protein] => NAD+ + Palmitoyl-ACP (n-C16:0ACP)  (cytosol)
   Genes: Q9W_RS14290
   MetaNetX MNXR74372

106. 3-oxoacyl-[acyl-carrier-protein] synthase (n-C18:0) (3OAS180), EC 2.3.1.41
   H+ + Malonyl-[acyl-carrier protein] + Palmitoyl-ACP (n-C16:0ACP) => 3-Oxooctadecanoyl-[acyl-carrier protein] + acyl carrier protein + CO2  (cytosol)
   Genes: Q9W_RS10685 and (Q9W_RS14285 or Q9W_RS10660)
   MetaNetX MNXR79893

107. 3-oxoacyl-[acyl-carrier-protein] reductase (n-C18:0) (3OAR180), EC 1.1.1.100
   3-Oxooctadecanoyl-[acyl-carrier protein] + H+ + NADPH <=> (R)-3-Hydroxyoctadecanoyl-[acyl-carrier protein] + NADP+  (cytosol)
   Genes: Q9W_RS10665
   MetaNetX MNXR27735

108. 3-hydroxyacyl-[acyl-carrier-protein] dehydratase (n-C18:0) (3HAD180), EC 4.2.1.59
   (R)-3-Hydroxyoctadecanoyl-[acyl-carrier protein] => H2O + trans-octadec-2-enoyl-[acyl-carrier protein]  (cytosol)
   MetaNetX MNXR27736

109. enoyl-[acyl-carrier-protein] reductase (NADH) (n-C18:0) (EAR180x), EC 1.3.1.9
   H+ + NADH + trans-octadec-2-enoyl-[acyl-carrier protein] => NAD+ + Octadecanoyl-ACP (n-C18:0ACP)  (cytosol)
   Genes: Q9W_RS14290
   MetaNetX MNXR27738

Genes: Q9W_RS10665, Q9W_RS10685, Q9W_RS14285, Q9W_RS10660, Q9W_RS14290, Q9W_RS13750